One subsystem of 28110.68 (emmamglass/ProbioticsAndWomensHealth), a genome-scale metabolic model of Francisella philomiragia: 20 reactions and 19 genes.
The model file names no subsystems; reactions are grouped by the subsystem or pathway that their identifiers have in BiGG, VMH, KEGG or MetaCyc, so a group may be only a fragment of its pathway.
Identifiers like fpj:LA02_215 are KEGG genes, often of other species, which seem to stand in for this genome's matching genes.

1. Serine Acetyltransferase, EC 2.3.1.30
   Acetyl-CoA + L-Serine <=> O-Acetyl-L-serine + CoA  (cytosol)
   Genes: fpj:LA02_215 or clt:CM240_0967

2. Cysteine Synthase, EC 2.5.1.47, 2.5.1.65
   H2S + O-Acetyl-L-serine => Acetate + L-Cysteine  (cytosol)
   Genes: fpm:LA56_1574

3. CGT, EC 2.6.1.1, 2.6.1.3
   Mercaptopyruvate + L-Glutamate <=> 2-Oxoglutarate + L-Cysteine  (cytosol)
   Genes: fph:Fphi_0015 or fpj:LA02_381 or fph:Fphi_0426

4. 2-keto-4-methylthiobutyrate transamination, EC 2.6.1.5, 2.6.1.57
   4-methylthio 2-oxobutyrate + L-Glutamate <=> L-Methionine + 2-Oxoglutarate  (cytosol)
   Genes: mdv:C5Q96_00430

5. L-Cysteate:2-oxoglutarate aminotransferase, EC 2.6.1.1
   L-Cysteate + 2-Oxoglutarate <=> 3-Sulfopyruvate + L-Glutamate  (cytosol)
   Genes: fph:Fphi_0015 or fpj:LA02_381 or fph:Fphi_0426

6. 3-Sulfino-L-Alanine:2-Oxoglutarate Aminotransferase, EC 2.6.1.1
   2-Oxoglutarate + 3-Sulfinoalanine <=> 3-Sulfinopyruvate + L-Glutamate  (cytosol)
   Genes: fph:Fphi_0015 or fpj:LA02_381 or fph:Fphi_0426

7. (R)-2-hydroxyacid:NAD+ oxidoreductase, EC 1.1.1.272, 1.1.1.337
   (2R)-3-Sulfolactate + NAD <=> NADH + H+ + 3-Sulfopyruvate  (cytosol)
   Genes: fpt:BZ13_371

8. Methionine Adenosyltransferase, EC 2.5.1.6
   H2O + ATP + L-Methionine => Phosphate + PPi + S-Adenosyl-L-methionine + H+  (cytosol)
   Genes: fph:Fphi_1051

9. DNA (cytosine-5-)-methyltransferase, EC 2.1.1.37
   DNA cytosine + S-Adenosyl-L-methionine <=> DNA 5-methylcytosine + S-Adenosyl-homocysteine + H+  (cytosol)
   Genes: ank:AnaeK_3948

10. S-Adenosyl-L-homocysteine homocysteinylribohydrolase, EC 3.2.2.9
   H2O + S-Adenosyl-homocysteine <=> S-Ribosylhomocysteine + Adenine  (cytosol)
   Genes: fph:Fphi_0356

11. 5'-methylthioadenosine nucleosidase, EC 3.2.2.16, 3.2.2.9
   5-Methylthioadenosine + H2O <=> 5-Methylthio-D-ribose + Adenine  (cytosol)
   Genes: fph:Fphi_0356

12. S-Methyl-5'-Thioadenosine:Phosphate S-Methyl-5-Thio-Alpha-D-Ribosyl-Transferase, EC 2.4.2.28
   methylthioribose-1-phosphate + Adenine => Phosphate + 5-Methylthioadenosine  (cytosol)
   Genes: bex:A11Q_868

13. L-Cysteine Hydrogen-Sulfide-Lyase (Deaminating; Pyruvate-Forming), EC 4.1.99.1, 4.4.1.1, 4.4.1.28
   H2O + L-Cysteine => NH3 + Pyruvate + H+ + H2S  (cytosol)
   Genes: mig:Metig_0767

14. 3-Mercaptopyruvate:cyanide sulfurtransferase, EC 2.8.1.2
   Sulfite + Mercaptopyruvate <=> Pyruvate + H2S2O3  (cytosol)
   Genes: fph:Fphi_0706

15. O-Acetyl-L-Homoserine:Hydrogen Sulfide S-(3-Amino-3-Carboxypropyl)Transferase, EC 2.5.1.49, 4.2.99.10
   H2S + O-Acetyl-L-homoserine => Acetate + Homocysteine  (cytosol)
   Genes: fph:Fphi_0333

16. Cysteine Dioxygenase, EC 1.13.11.20
   O2 + L-Cysteine <=> H+ + 3-Sulfinoalanine  (cytosol)
   Genes: fnl:M973_08275

17. 3-Sulfino-L-alanine 4-carboxy-lyase, EC 4.1.1.12
   3-Sulfinoalanine + H+ <=> Sulfur dioxide + L-Alanine  (cytosol)
   Genes: fpz:LA55_350

18. L-Serine hydro-lyase (deaminating), EC 4.3.1.17
   L-Serine <=> Dehydroalanine + H2O  (cytosol)
   Genes: fpm:LA56_184

19. Homoserine O-Succinyltransferase, EC 2.3.1.46
   Succinyl-CoA + L-Homoserine => O-Succinyl-L-homoserine + CoA  (cytosol)
   Genes: fpj:LA02_1943

20. Acetyl-CoA:L-homoserine O-acetyltransferase, EC 2.3.1.31
   Acetyl-CoA + L-Homoserine => O-Acetyl-L-homoserine + CoA  (cytosol)
   Genes: fpj:LA02_1943

Subsystem: Cysteine and methionine metabolism